Glycerophospholipid metabolism - Acidithiobacillus ferrooxidans ATCC 23270
KEGG pathway afr00564
Organism: Acidithiobacillus ferrooxidans ATCC 23270 (Prokaryotes > Bacteria > other Pseudomonadota > Acidithiobacillus)
Derived from the reference map by orthology, which does not show that the pathway is active here.
Class: Metabolism > Lipid metabolism

[Phosphatidylcholine (PC) biosynthesis, PE => PC (module M00091, complete in this genome)]
(1) Phosphatidylethanolamine => Phosphatidyl-N-methylethanolamine. S-Adenosyl-L-methionine + Phosphatidylethanolamine <=> S-Adenosyl-L-homocysteine + Phosphatidyl-N-methylethanolamine (R02056, EC 2.1.1.17). Catalysed by phosphatidylethanolamine/phosphatidyl-N-methylethanolamine N-methyltransferase: AFE_0594.
(2) Phosphatidyl-N-methylethanolamine => Phosphatidyl-N-dimethylethanolamine. S-Adenosyl-L-methionine + Phosphatidyl-N-methylethanolamine <=> S-Adenosyl-L-homocysteine + Phosphatidyl-N-dimethylethanolamine (R03424, EC 2.1.1.71). Catalysed by phosphatidylethanolamine/phosphatidyl-N-methylethanolamine N-methyltransferase: AFE_0594.
(3) Phosphatidyl-N-dimethylethanolamine => Phosphatidylcholine. S-Adenosyl-L-methionine + Phosphatidyl-N-dimethylethanolamine <=> S-Adenosyl-L-homocysteine + Phosphatidylcholine (R01320, EC 2.1.1.71). Catalysed by phosphatidylethanolamine/phosphatidyl-N-methylethanolamine N-methyltransferase: AFE_0594.

[Phosphatidylethanolamine (PE) biosynthesis, PA => PS => PE (module M00093, complete in this genome)]
(1) Phosphatidate => CDP-diacylglycerol. CTP + Phosphatidate <=> Diphosphate + CDP-diacylglycerol (R01799, EC 2.7.7.41). Catalysed by phosphatidate cytidylyltransferase: cdsA (AFE_1449).
(2) CDP-diacylglycerol => Phosphatidylserine. CDP-diacylglycerol + L-Serine <=> CMP + Phosphatidylserine (R01800, EC 2.7.8.8). Catalysed by CDP-diacylglycerol---serine O-phosphatidyltransferase: pssA (AFE_0750).
(3) Phosphatidylserine => Phosphatidylethanolamine. Phosphatidylserine <=> Phosphatidylethanolamine + CO2 (R02055, EC 4.1.1.65). Catalysed by phosphatidylserine decarboxylase: psd (AFE_0748).

[Further reactions]
* sn-Glycerol 3-phosphate <=> Glycerone phosphate. sn-Glycerol 3-phosphate + NAD+ <=> Glycerone phosphate + NADH + H+ (R00842, EC 1.1.1.94). Catalysed by glycerol-3-phosphate dehydrogenase (NAD(P)+): gpsA (AFE_2126).
* 1-Acyl-sn-glycerol 3-phosphate => Phosphatidate. Phosphatidate + CoA <=> 1-Acyl-sn-glycerol 3-phosphate + Acyl-CoA (R02241, EC 2.3.1.51). Catalysed by 1-acyl-sn-glycerol-3-phosphate acyltransferase: AFE_0058, AFE_2584.
* 2,3-Bis-(O-geranylgeranyl)-sn-glycerol 1-phosphate => 2,3-Bis-(O-phytanyl)-sn-glycerol 1-phosphate. 2,3-Bis-(O-phytanyl)-sn-glycerol 1-phosphate + 8 NAD+ <=> 2,3-Bis-(O-geranylgeranyl)-sn-glycerol 1-phosphate + 8 NADH + 8 H+ (R10325, EC 1.3.1.101). Catalysed by digeranylgeranylglycerophospholipid reductase: AFE_2544.
* 2,3-Bis-(O-geranylgeranyl)-sn-glycerol 1-phosphate => 2,3-Bis-(O-phytanyl)-sn-glycerol 1-phosphate. 2,3-Bis-(O-phytanyl)-sn-glycerol 1-phosphate + 8 NADP+ <=> 2,3-Bis-(O-geranylgeranyl)-sn-glycerol 1-phosphate + 8 NADPH + 8 H+ (R10326, EC 1.3.1.101). Catalysed by digeranylgeranylglycerophospholipid reductase: AFE_2544.
* 2,3-Bis-(O-geranylgeranyl)-sn-glycerol 1-phosphate => 2,3-Bis-(O-phytanyl)-sn-glycerol 1-phosphate. 2,3-Bis-(O-phytanyl)-sn-glycerol 1-phosphate + Acceptor <=> 2,3-Bis-(O-geranylgeranyl)-sn-glycerol 1-phosphate + Reduced acceptor (R10331, EC 1.3.7.11). Catalysed by digeranylgeranylglycerophospholipid reductase: AFE_2544.
* sn-Glycerol 3-phosphate <=> Glycerone phosphate. sn-Glycerol 3-phosphate + NADP+ <=> Glycerone phosphate + NADPH + H+ (R00844, EC 1.1.1.94). Catalysed by glycerol-3-phosphate dehydrogenase (NAD(P)+): gpsA.
* sn-Glycerol 3-phosphate => 1-Acyl-sn-glycerol 3-phosphate. Acyl phosphate + sn-Glycerol 3-phosphate <=> 1-Acyl-sn-glycerol 3-phosphate + Orthophosphate (R12241, EC 2.3.1.275). Catalysed by acyl phosphate:glycerol-3-phosphate acyltransferase: AFE_0125.
* CDP-diacylglycerol => Phosphatidylglycerophosphate. CDP-diacylglycerol + sn-Glycerol 3-phosphate <=> CMP + Phosphatidylglycerophosphate (R01801, EC 2.7.8.5). Catalysed by CDP-diacylglycerol---glycerol-3-phosphate 3-phosphatidyltransferase: pgsA (AFE_0854).
* Phosphatidylglycerophosphate => Phosphatidylglycerol. Phosphatidylglycerophosphate + H2O <=> Phosphatidylglycerol + Orthophosphate (R02029, EC 3.1.3.27). Catalysed by phosphatidylglycerophosphatase A: pgpA (AFE_0929).
* CDP-diacylglycerol + Phosphatidylglycerol => Cardiolipin. Phosphatidylglycerol + CDP-diacylglycerol <=> Cardiolipin + CMP (R02030, EC 2.7.8.41). Catalysed by cardiolipin synthase (CMP-forming): AFE_1900.
* Phosphatidylglycerol => Cardiolipin. 2 Phosphatidylglycerol <=> Cardiolipin + Glycerol (R07390, EC 2.7.8.-). Catalysed by cardiolipin synthase A/B: family.

[Other genes on the map]
* AFE_0278: phospholipase
* AFE_1740: phospholipase

[Modules complete in this genome]
* Phosphatidylcholine (PC) biosynthesis, PE => PC (M00091)
* Phosphatidylethanolamine (PE) biosynthesis, PA => PS => PE (M00093)
